Exchange/demand reaction in Streptococcus thermophilus MN ZLW 002
Subsystem of AGORA2 Streptococcus thermophilus MN ZLW 002, a genome-scale metabolic model of Streptococcus thermophilus MN ZLW 002, version 2.01. It holds 134 reactions and 122 genes.

- ATP + H2O => ADP + H+ + phosphate in the cytosol. Demand for ATP, Cytosolic, no gene assigned. MetaNetX MNXR892.
- => DNA replication in the cytosol. DNA replication, encoded by Y1U_RS07375 and Y1U_RS02515 and unknown gene and Y1U_RS06805 and Y1U_RS04690 and Y1U_RS05660 and Y1U_RS02985 and Y1U_RS01405 and (WP_014727695.1 or Y1U_RS08310 or H0506_RS08430 [WP_011226610.1]) and Y1U_RS00010 and (Y1U_RS01410 or scpB [WP_011225441.1]) and Y1U_RS05530 and Y1U_RS01665 and unknown gene and (WP_014727581.1 or Y1U_RS06125) and Y1U_RS06210 and Y1U_RS02980 and (Y1U_RS05025 or WP_014727521.1) and Y1U_RS05710 and (gyrB [WP_011226366.1] or H0506_RS06890 [WP_024703964.1] or Y1U_RS07205 or WP_011680910.1) and (WP_002951871.1 or Y1U_RS07055 or WP_011681448.1) and Y1U_RS03600 and (WP_014727271.1 or Y1U_RS00005).
- => Protein biosynthesis in the cytosol. Protein biosynthesis, encoded by Y1U_RS08485 and Y1U_RS00325 and Y1U_RS08490 and Y1U_RS08895 and Y1U_RS09250 and Y1U_RS09230 and Y1U_RS07065 and Y1U_RS09425 and Y1U_RS09175 and Y1U_RS00615 and Y1U_RS09415 and Y1U_RS09210 and Y1U_RS09130 and Y1U_RS06190 and Y1U_RS02590 and Y1U_RS02355 and Y1U_RS02450 and Y1U_RS09540 and Y1U_RS09200 and Y1U_RS03700 and Y1U_RS09220 and Y1U_RS05400 and Y1U_RS02710 and Y1U_RS08305 and Y1U_RS09205 and Y1U_RS01695 and Y1U_RS09165 and Y1U_RS08650 and Y1U_RS00610 and Y1U_RS07735 and Y1U_RS09240 and Y1U_RS09140 and Y1U_RS09245 and Y1U_RS07340 and Y1U_RS09195 and Y1U_RS09180 and Y1U_RS07740 and Y1U_RS09190 and Y1U_RS09235 and Y1U_RS02185 and Y1U_RS00515 and Y1U_RS09525 and Y1U_RS08610 and Y1U_RS05325 and (WP_014608534.1 or Y1U_RS06800) and Y1U_RS00915 and Y1U_RS09225 and Y1U_RS09365 and Y1U_RS09265 and Y1U_RS00565 and unknown gene and Y1U_RS02320 and Y1U_RS02585 and Y1U_RS02890 and Y1U_RS09630 and Y1U_RS09440 and Y1U_RS09260 and Y1U_RS09170 and Y1U_RS09185 and (Y1U_RS06200 or Y1U_RS06205) and Y1U_RS09145 and Y1U_RS08640 and Y1U_RS08315 and Y1U_RS09445 and Y1U_RS03470 and Y1U_RS09215 and Y1U_RS02180 and Y1U_RS02715 and Y1U_RS04135 and Y1U_RS03720 and Y1U_RS00055 and unknown gene and Y1U_RS09255 and Y1U_RS05550 and Y1U_RS01205 and Y1U_RS04140 and Y1U_RS07730.
- => RNA transcription in the cytosol. RNA transcription, encoded by unknown genes and Y1U_RS06215 and Y1U_RS06750 and Y1U_RS04020 and Y1U_RS02210 and Y1U_RS04015 and Y1U_RS08885 and Y1U_RS08880 and Y1U_RS09135 and (Y1U_RS08625 or WP_011681662.1) and (Y1U_RS07050 or WP_011227440.1) and Y1U_RS01755.
Boundary reactions, cytosol, leaves the system: 4-Hydroxy-benzyl alcohol; 5-deoxyribose; 5-Methylthio-D-ribose; glycolaldehyde; Hydroquinone; Sodium; teichuronic acid (GlcA + GalNac, 45 repeating unit).
Boundary reactions, cytosol, both ways: 4,5-dihydroxy-2,3-pentanedione; Produced biomass; Peptidoglycan polymer (n-1 subunits).
Boundary reactions, extracellular space, both ways: meso-2,6-Diaminoheptanedioate; 4-Aminobutanoate; 4-Aminobenzoate; 5-Methyltetrahydrofolate; 7-Aminoclonazepam; chenodeoxycholate; Acetate; Acetaldehyde; N-acetyl-D-glucosamine; (R)-Acetoin; Adenine; Adenosylcobalamin; L-alanyl-L-aspartate; L-alanyl-L-glutamine; L-alanyl-L-glutamate; L-alanylglycine; L-alanyl-L-histidine; L-alanyl-L-leucine; L-alanyl-L-threonine; 7-Amino Nitrozepam; Arbutin; Biotin; benzoate; Benzamide; calcium(2+); Cadmium; cellobiose; L-cysteinylglycine; Chloramphenicol; Cholate; Chloride; Carbon dioxide; Co2+; Cu2+; L-cysteine; Clonazepam; Gemcitabine; 2,2-Difluorodeoxyuridine; glycochenodeoxycholate; Ethanol; Fe2+; Fe3+; Folate; Formate; D-Fructose; D-Galactose; galactitol; D-Glucosamine; glycocholate; D-glucose; L-glutamine; L-glutamate; Glycine; Glycyl-L-asparagine; Glycyl-L-aspartate; glycine betaine; Gly-Cys; Glycyl-L-glutamine; Glycyl-L-glutamate; Glycylleucine; Glycyl-L-methionine; Glycylphenylalanine; Glycylproline; Glycyl-L-tyrosine; proton; Water; Hydrogen sulfide; Hg2+; L-histidine; L-isoleucine; potassium; L-lactate; Lactulose; Lactose; L-leucine; L-lysine; Maltose; D-Mannose; D-Methionine; L-methionine; L-methionyl-L-alanine; L-methionine-R-sulfoxide; L-Methionine Sulfoxide; magnesium; Mn2+; D-Mannitol; Menaquinone 7; Sodium; Nicotinate; Nitrosochloramphenicol; Ammonium; Nitrazepam, Benzalin, Neozepam; O2; Lead; Protoheme; hydrogenphosphate; (R)-Pantothenate; L-proline; Putrescine; Pyridoxamine; Pyridoxal; Pyridoxine; Riboflavin; Salicin; D-glucitol; sulfate; Spermidine; Succinate; Sucrose; Taurine; taurocholate; taurochenodeoxycholate; 5,6,7,8-Tetrahydrofolate; Thiamin; Trehalose; uracil; Urea; L-valine; Xanthine; Zinc.